One subsystem of E. coli iJR904 (bioasp/meneco-pp), a genome-scale metabolic model of an organism or community that the file does not name: 4 reactions.
The model file names no subsystems; reactions are grouped by the subsystem or pathway that their identifiers have in BiGG, VMH, KEGG or MetaCyc, so a group may be only a fragment of its pathway.

1. Isocitrate lyase, EC 4.1.3.1
   Isocitrate -> Succinate + Glyoxylate  (cytosol)

2. Malic enzyme (NADP), EC 1.1.1.40
   mal-L + NADP+ -> Pyruvate + CO2 + NADPH  (cytosol)

3. Inorganic diphosphatase, EC 3.6.1.1
   H2O + Diphosphate -> H+ + 2 Phosphate  (cytosol)

4. Phosphoenolpyruvate carboxylase, EC 4.1.1.31
   CO2 + H2O + Phosphoenolpyruvate -> H+ + Phosphate + Oxaloacetate  (cytosol)

Subsystem: Anaplerotic Reactions